Thiamine metabolism in Saccharomyces cerevisiae S288C
Subsystem of The Consensus Genome-Scale Metabolic Model of Yeast (hongzhonglu/digital_cell_course), a genome-scale metabolic model of Saccharomyces cerevisiae S288C. It holds 15 reactions and 9 genes.

1. 4-amino-5-hydroxymethyl-2-methylpyrimidine synthetase (r_1603)
   5'-phosphoribosyl-5-aminoimidazole → 4-amino-5-hydroxymethyl-2-methylpyrimidine + glycolaldehyde + H+ + phosphate  (cytoplasm)
   Genes: THI5 [YFL058W]
   MetaNetX MNXR95632
   Note: model.S(601,2491) curated (PR #222)

2. hydroxymethylpyrimidine kinase (ATP) (r_0561), EC 2.7.1.49, 2.7.4.7
   4-amino-5-hydroxymethyl-2-methylpyrimidine + ATP → 4-amino-2-methyl-5-phosphomethylpyrimidine + ADP + H+  (cytoplasm)
   Genes: THI20 [YOL055C] or THI21 [YPL258C] or THI22 [YPR121W]
   KEGG R03471; MetaNetX MNXR100664

3. phosphomethylpyrimidine kinase (r_0903), EC 2.7.1.49, 2.7.4.7
   4-amino-2-methyl-5-phosphomethylpyrimidine + ATP → 4-amino-2-methyl-5-diphosphomethylpyrimidine + ADP  (cytoplasm)
   Genes: THI20 [YOL055C] or THI21 [YPL258C] or THI22 [YPR121W]
   Evidence: PMID 10383756
   KEGG R04509; MetaNetX MNXR103045

4. thiamine-phosphate diphosphorylase (r_1036), EC 2.5.1.3, 2.7.1.50
   4-amino-2-methyl-5-diphosphomethylpyrimidine + 4-methyl-5-(2-phosphonooxyethyl)thiazole + H+ → diphosphate + TMP  (cytoplasm)
   Genes: THI6 [YPL214C]
   KEGG R03223; MetaNetX MNXR104908

5. thiamin phosphatase (r_2064)
   H2O + TMP → phosphate + thiamine  (cytoplasm)
   Genes: DIA3 [YDL024C]
   KEGG R02135; MetaNetX MNXR104823

6. thiamine diphosphokinase (r_1034), EC 2.7.6.2
   ATP + thiamine → AMP + H+ + TDP  (cytoplasm)
   Genes: THI80 [YOR143C]
   KEGG R00619; MetaNetX MNXR104886

7. thiamine-diphosphate kinase (r_1035), EC 2.7.6.2
   ATP + TDP → ADP + thiamine(1+) triphosphate(4-)  (cytoplasm)
   Genes: THI80 [YOR143C]
   KEGG R00616; MetaNetX MNXR104888

8. thiaminase (r_2065)
   H2O + thiamine → 4-amino-5-hydroxymethyl-2-methylpyrimidine + 5-(2-hydroxyethyl)-4-methylthiazole + H+  (cytoplasm)
   KEGG R02133; MetaNetX MNXR104901

9. hydroxyethylthiazole kinase (r_0556), EC 2.5.1.3, 2.7.1.50
   5-(2-hydroxyethyl)-4-methylthiazole + ATP → 4-methyl-5-(2-phosphonooxyethyl)thiazole + ADP + H+  (cytoplasm)
   Genes: THI6 [YPL214C]
   KEGG R04448; MetaNetX MNXR100611

10. thiamine-phosphate kinase (r_2069)
   ATP + TMP → ADP + TDP  (cytoplasm)
   KEGG R00617; MetaNetX MNXR104907

11. thiamine phosphate synthase (r_4753), EC 2.5.1.3
   4-amino-2-methyl-5-diphosphomethylpyrimidine + 2 H+ + 2-(2-carboxy-4-methylthiazol-5-yl)ethyl phosphate ⇌ carbon dioxide + diphosphate + TMP  (cytoplasm)
   Genes: THI6 [YPL214C]
   Rhea 47848; KEGG R10712; MetaNetX MNXR114031
   Note: New rxns from databases curation (PR #304)

12. thiazole phosphate synthesis (ribose 5-phosphate) (r_2070)
   H+ + L-cysteine + L-glycine + O-acetyl-L-homoserine + ribose-5-phosphate → 4-methyl-5-(2-phosphonooxyethyl)thiazole + acetate + ammonium + carbon dioxide + gamma-aminobutyrate + 3 H2O + pyruvate  (cytoplasm)
   MetaNetX MNXR104860

13. thiazole phosphate synthesis (xylulose 5-phosphate) (r_2071)
   D-xylulose 5-phosphate + H+ + L-cysteine + L-glycine + O-acetyl-L-homoserine → 4-methyl-5-(2-phosphonooxyethyl)thiazole + acetate + ammonium + carbon dioxide + gamma-aminobutyrate + 3 H2O + pyruvate  (cytoplasm)
   MetaNetX MNXR104859

14. Thiamine thiazole synthase (Thiazole biosynthetic enzyme) (r_4252)
   L-glycine + NAD + Sulfur donor ⇌ 3 H2O + nicotinamide + ADP-5-ethyl-4-methylthiazole-2-carboxylate  (cytoplasm)
   Genes: THI4 [YGR144W]
   KEGG R10685; MetaNetX MNXR139808
   Note: added after new annotation (PR #142) | MetaNetX ID curated (PR #220)

15. farnesyl diphosphatase (r_4768), EC 3.1.7.6
   farnesyl diphosphate + H2O → diphosphate + farnesol  (cytoplasm)
   Genes: PHO8 [YDR481C]
   Note: New rxns from databases curation (PR #304)